Yersinia_pestis_Pestoides_F_SEED_model (yw595/SEED): NAD and NADP cofactor biosynthesis global
Organism: Yersinia pestis Pestoides F
12 reactions and 10 genes.

- H2O + ADPribose → AMP + ribose-5-phosphate in the cytosol. ADPribose ribophosphohydrolase (EC 3.6.1.13), encoded by peg.616.
- H2O + Nicotinamide → NH3 + Niacin in the cytosol. Nicotinamide amidohydrolase (EC 3.5.1.19, 3.5.1.4), encoded by peg.1098.
- PPi + Nicotinate ribonucleotide ⇌ H+ + PRPP + Niacin in the cytosol. Nicotinate D-ribonucleotide:pyrophosphate phosphoribosyltransferase (EC 2.4.2.11), encoded by peg.2295.
- 2 H+ + PRPP + Quinolinate → CO2 + PPi + Nicotinate ribonucleotide in the cytosol. Nicotinate-nucleotide:pyrophosphate phosphoribosyltransferase (EC 2.4.2.19), encoded by peg.2901.
- ATP + Nicotinate ribonucleotide ⇌ PPi + Deamido-NAD in the cytosol. ATP:nicotinamide-nucleotide adenylyltransferase (EC 2.7.7.18), encoded by peg.2641.
- ATP + NH3 + Deamido-NAD → NAD + PPi + AMP in the cytosol. Deamino-NAD+:ammonia ligase (AMP-forming) (EC 6.3.1.5, 6.3.5.1), encoded by peg.2275.
- H2O + ATP + L-Glutamine + Deamido-NAD → NAD + PPi + AMP + L-Glutamate in the cytosol. Deamido-NAD+:L-glutamine amido-ligase (AMP-forming) (EC 6.3.5.1), encoded by peg.2275.
- ATP + N-Ribosylnicotinamide ⇌ ADP + Nicotinamide ribonucleotide in the cytosol. ATP:N-ribosylnicotinamide 5'-phosphotransferase (EC 2.7.1.22), encoded by peg.3139.
- ATP + Nicotinamide ribonucleotide ⇌ NAD + PPi in the cytosol. ATP:nicotinamide-nucleotide adenylyltransferase (EC 2.7.7.18), encoded by (peg.2641) or (peg.3139).
- O2 + L-Aspartate → H2O2 + H+ + Iminoaspartate in the cytosol. L-aspartate oxidase (EC 1.4.3.16), encoded by peg.1625.
- Glycerone-phosphate + Iminoaspartate → 2 H2O + Phosphate + H+ + Quinolinate in the cytosol. quinolinate synthase (EC 2.5.1.72), encoded by peg.2570.
- ATP + NAD ⇌ NADP + ADP in the cytosol. ATP:NAD+ 2'-phosphotransferase (EC 2.7.1.23), encoded by peg.2591.

Genes: peg.616, peg.2570, peg.2641, peg.3139, peg.1098, peg.2295, peg.2901, peg.2275, peg.1625, peg.2591